Path2Models BMID000000140962: Nicotinate and nicotinamide metabolism
Organism: Geobacter uraniireducens (strain Rf4)
23 reactions and 19 genes.
The model assigns no subsystems; reactions are grouped by the KEGG pathway of their KEGG reaction, so a group may be only a fragment of its pathway. Arrows are two-way because the pipeline did not curate directions.

1. L-aspartate:oxygen oxidoreductase (MNXR55085_i), EC 1.4.3.16
   H(+) + hydrogen peroxide + Iminoaspartate <-> dioxygen + L-aspartate(1-)  (intracellular)
   Genes: Gura_2487 or MetaCyc_GI6A_2525_MONOMER
   KEGG R00481

2. L-aspartate:NADP+ oxidoreductase (deaminating) (MNXR60407_i), EC 1.4.1.21
   H(+) + H(+) + Iminoaspartate + NADPH <-> L-aspartate(1-) + NADP(+)  (intracellular)
   Genes: Gura_2487
   KEGG R07407

3. L-aspartate:NAD+ oxidoreductase (deaminating) (MNXR55081_i), EC 1.4.1.21
   H(+) + H(+) + NADH(2-) + Iminoaspartate <-> L-aspartate(1-) + NAD(+)  (intracellular)
   Genes: Gura_2487
   KEGG R07410

4. deamido-NAD+:ammonia ligase (AMP-forming) (MNXR3769_i), EC 6.3.1.5, 6.3.5.1
   H(+) + diphosphate(3-) + AMP + NAD(+) <-> NH4(+) + ATP + deamido-NAD(2-)  (intracellular)
   Genes: Gura_3754 or MetaCyc_GI6A_3805_MONOMER
   KEGG R00189

5. Deamino-NAD+ nucleotidohydrolase (MNXR1659_i), EC 3.6.1.22, 3.6.1.9
   H2O + deamido-NAD(2-) <-> 2 H(+) + AMP + nicotinate beta-D-ribonucleotide  (intracellular)
   Genes: Gura_3307
   KEGG R03004

6. Nicotinate-nucleotide:pyrophosphate phosphoribosyltransferase (carboxylating) (MNXR55770_i), EC 2.4.2.19
   2 H(+) + 5-phosphoribosyl diphosphate + quinolinate(2-) <-> diphosphate(3-) + CO(2) + nicotinate beta-D-ribonucleotide  (intracellular)
   Genes: Gura_2818 or MetaCyc_GI6A_2861_MONOMER
   KEGG R03348

7. Nicotinate D-ribonucleotide phosphohydrolase (MNXR3870_i), EC 3.1.3.5
   nicotinate beta-D-ribonucleotide + H2O <-> beta-D-ribosylnicotinate + phosphate  (intracellular)
   Genes: Gura_2619
   KEGG R03346

8. ATP:nicotinamide-nucleotide adenylyltransferase (MNXR3836_i), EC 2.7.7.1, 2.7.7.18
   H(+) + nicotinate beta-D-ribonucleotide + ATP <-> diphosphate(3-) + deamido-NAD(2-)  (intracellular)
   Genes: Gura_4130 or MetaCyc_GI6A_4185_MONOMER
   KEGG R03005

9. Deamido-NAD+:L-glutamine amido-ligase (AMP-forming) (MNXR33034_i), EC 6.3.1.5, 6.3.5.1
   H2O + ATP + deamido-NAD(2-) + L-glutamine zwitterion <-> H(+) + diphosphate(3-) + AMP + NAD(+) + L-glutamate  (intracellular)
   Genes: Gura_3754 or MetaCyc_GI6A_3805_MONOMER
   KEGG R00257

10. NAD+ phosphohydrolase (MNXR3745_i), EC 3.6.1.22, 3.6.1.9, 6.5.1.2
   H2O + NAD(+) <-> 2 H(+) + AMP + beta-nicotinamide D-ribonucleotide  (intracellular)
   Genes: Gura_3307
   KEGG R00103

11. ATP:nicotinamide-nucleotide adenylyltransferase (MNXR3827_i), EC 2.7.7.1, 2.7.7.18
   H(+) + ATP + beta-nicotinamide D-ribonucleotide <-> diphosphate(3-) + NAD(+)  (intracellular)
   Genes: Gura_4130
   KEGG R00137

12. ATP:NAD+ 2'-phosphotransferase (MNXR3759_i), EC 2.7.1.23
   H(+) + NADP(+) + ADP <-> ATP + NAD(+)  (intracellular)
   Genes: Gura_1706 or MetaCyc_GI6A_1727_MONOMER
   KEGG R00104

13. NADPH:NAD+ oxidoreductase (MNXR3771_i), EC 1.6.1.1, 1.6.1.2
   NADPH + NAD(+) <-> NADH(2-) + NADP(+)  (intracellular)
   Genes: Gura_1706
   KEGG R00112

14. 6-hydroxy-3-succinoylpyridine hydrolase (MNXR61159_i), EC 1.14.13.163, 3.7.1.-
   2 H(+) + 2 NADH(2-) + dioxygen + 4-(6-hydroxypyridin-3-yl)-4-oxobutanoate <-> 4-oxobutanoate + H2O + 2 NAD(+) + pyridine-2,5-diol  (intracellular)
   KEGG R09472

15. 2,5-dihydroxypyridine:oxygen 5,6-oxidoreductase (MNXR4551_i), EC 1.13.11.9
   H(+) + N-formylmaleamate <-> dioxygen + pyridine-2,5-diol  (intracellular)
   KEGG R09125

16. NADP+ 2'-phosphohydrolase (MNXR3767_i), EC 3.1.3.-
   H2O + NADP(+) <-> NAD(+) + phosphate  (intracellular)
   KEGG R00118

17. Nicotinate D-ribonucleotide:diphosphate phosphoribosyltransferase (MNXR55749_i), EC 2.4.2.11
   H(+) + nicotinate + 5-phosphoribosyl diphosphate <-> diphosphate(3-) + nicotinate beta-D-ribonucleotide  (intracellular)
   Genes: Gura_1758 or MetaCyc_GI6A_1779_MONOMER
   KEGG R01724

18. Nicotinamide ribonucleotide phosphohydrolase (MNXR15016_i), EC 3.1.3.5
   H2O + beta-nicotinamide D-ribonucleotide <-> beta-nicotinamide D-riboside + phosphate  (intracellular)
   Genes: Gura_2619 or MetaCyc_GI6A_2658_MONOMER
   KEGG R02323

19. Nicotinamide amidohydrolase (MNXR3835_i), EC 3.5.1.19
   H2O + nicotinamide <-> NH4(+) + nicotinate  (intracellular)
   Genes: Gura_1739
   KEGG R01268

20. maleamate amidohydrolase (MNXR3386_i), EC 3.5.1.107
   H2O + maleamate <-> maleate(2-) + NH4(+)  (intracellular)
   Genes: MetaCyc_GI6A_1217_MONOMER
   KEGG R03540

21. Maleate cis-trans-isomerase (MNXR3385_i), EC 5.2.1.1
   fumarate(2-) <-> maleate(2-)  (intracellular)
   KEGG R01087

22. glycerone phosphate:iminosuccinate alkyltransferase (cyclizing) (MNXR55871_i), EC 2.5.1.72
   Iminoaspartate + glycerone phosphate <-> 2 H2O + quinolinate(2-) + phosphate  (intracellular)
   Genes: Gura_0199 or MetaCyc_GI6A_201_MONOMER
   KEGG R04292

23. N-formylmaleamic acid amidohydrolase (MNXR3811_i), EC 3.5.1.106
   H2O + N-formylmaleamate <-> H(+) + formate + maleamate  (intracellular)
   KEGG R09126